Glycine, serine and threonine metabolism in Edwardsiella tarda (strain EIB202)
Subsystem of Path2Models BMID000000140397, a genome-scale metabolic model of Edwardsiella tarda (strain EIB202). It holds 30 reactions and 33 genes.
The model assigns no subsystems; reactions are grouped by the KEGG pathway of their KEGG reaction, so a group may be only a fragment of its pathway. Arrows are two-way because the pipeline did not curate directions.

reaction | equation | compartment | EC | gene rule | PMID
MNXR1363_i: L-serine hydro-lyase (adding homocysteine; L-cystathionine-forming) | H2O + L-cystathionine dizwitterion <=> homocysteine zwitterion + L-serine | intracellular | 4.2.1.22 | ETAE_1928 | -
MNXR949_i: Trimethylaminoacetate:L-homosysteine S-methyltransferase | homocysteine zwitterion + betaine <=> N,N-dimethylglycine zwitterion + L-methionine zwitterion | intracellular | 2.1.1.5 | ETAE_0142 or ETAE_0200 | -
MNXR4486_i: O-phospho-L-serine phosphohydrolase | H2O + O-phospho-L-serine <=> L-serine + phosphate | intracellular | 3.1.3.2, 3.1.3.26, 3.1.3.3, 3.1.3.8 | ETAE_0539 | -
MNXR2619_i: 5,10-Methylenetetrahydrofolate:glycine hydroxymethyltransferase | (6R)-5,10-methylenetetrahydrofolate + H2O + glycine <=> L-serine + (6S)-5,6,7,8-tetrahydrofolate | intracellular | 2.1.2.1 | ETAE_2821 or ETAE_2941 | -
MNXR4812_i: L-serine ammonia-lyase | NH4(+) + pyruvate <=> L-serine | intracellular | 4.2.1.13, 4.3.1.15, 4.3.1.17, 4.3.1.19 | ETAE_1842 or ETAE_2264 or ETAE_0092 or ETAE_0894 | -
MNXR58187_i: CDP-diacylglycerol:L-serine 3-phosphatidyltransferase | H(+) + CMP + 3-sn-phosphatidyl-L-serine <=> a CDP-diacylglycerol + L-serine | intracellular | 2.7.8.8 | ETAE_0556 | -
MNXR5139_i: L-serine hydro-lyase [adding 1-C-(indol-3-yl)glycerol 3-phosphate; L-tryptophan and glyceraldehyde-3-phosphate-forming] | H2O + D-glyceraldehyde 3-phosphate + L-tryptophan zwitterion <=> L-serine + (1S,2R)-1-C-(indol-3-yl)glycerol 3-phosphate(2-) | intracellular | 4.2.1.20 | ETAE_1530 or ETAE_1531 | -
MNXR35532_i: L-serine hydro-lyase (adding hydrogen sulfide, L-cysteine-forming) | H2O + L-cysteine zwitterion <=> H(+) + L-serine + hydrogen sulfide | intracellular | 4.2.1.22, 4.4.1.1 | ETAE_1928 | -
MNXR5465_i: L-Serine:glyoxylate aminotransferase | L-serine + glyoxylate <=> glycine + 3-hydroxypyruvate | intracellular | 2.6.1.45 | ETAE_2821 | -
MNXR5056_i: L-Allothreonine acetaldehyde-lyase | glycine + acetaldehyde <=> L-allothreonine zwitterion | intracellular | 4.1.2.48, 4.1.2.49, 4.1.2.5 | ETAE_2221 | -
MNXR5055_i: L-threonine acetaldehyde-lyase (glycine-forming) | glycine + acetaldehyde <=> L-threonine zwitterion | intracellular | 4.1.2.48, 4.1.2.5 | ETAE_2221 | -
MNXR5058_i: L-threonine ammonia-lyase (2-oxobutanoate-forming) | NH4(+) + 2-oxobutanoate <=> L-threonine zwitterion | intracellular | 4.3.1.19 | ETAE_0092 or ETAE_0894 | -
MNXR5064_i: O-phospho-L-homoserine phosphate-lyase (adding water;L-threonine-forming) | O-phosphonato-L-homoserine(2-) + H2O <=> L-threonine zwitterion + phosphate | intracellular | 4.2.3.1, 4.2.99.2 | ETAE_0567 | -
MNXR5057_i: L-threonine:NAD+ oxidoreductase | 2 H(+) + NADH(2-) + L-2-amino-3-oxobutanoate <=> L-threonine zwitterion + NAD(+) | intracellular | 1.1.1.103 | ETAE_0085 | -
MNXR4184_i: 3-Phospho-D-glycerate:NAD+ 2-oxidoreductase | H(+) + NADH(2-) + 3-phospho-hydroxypyruvate <=> 3-phospho-D-glycerate + NAD(+) | intracellular | 1.1.1.95 | ETAE_2949 | -
MNXR4195_i: 2-Phospho-D-glycerate 2,3-phosphomutase | 3-phospho-D-glycerate <=> 2-phospho-D-glycerate | intracellular | 5.4.2.1, 5.4.2.4 | ETAE_0545 or ETAE_2569 or ETAE_3461 | -
MNXR2756_i: ATP:(R)-glycerate 3-phosphotransferase | H(+) + 3-phospho-D-glycerate + ADP <=> D-glycerate + ATP | intracellular | 2.7.1.31 | ETAE_3323 | -
MNXR2769_i: D-Glycerate:NAD+ 2-oxidoreductase | H(+) + NADH(2-) + 3-hydroxypyruvate <=> D-glycerate + NAD(+) | intracellular | 1.1.1.26, 1.1.1.29, 1.1.1.79, 1.1.1.81 | ETAE_1416 | -
MNXR3016_i: D-Glycerate:NADP+ 2-oxidoreductase | H(+) + 3-hydroxypyruvate + NADPH <=> D-glycerate + NADP(+) | intracellular | 1.1.1.79, 1.1.1.81, 1.1.1.92 | ETAE_1416 | -
MNXR832_i: L-Aspartate-4-semialdehyde:NADP+ oxidoreductase (phosphorylating) | H(+) + 4-phosphonato-L-aspartic acid(2-) + NADPH <=> L-aspartate 4-semialdehyde + NADP(+) + phosphate | intracellular | 1.2.1.11 | ETAE_3344 | -
MNXR3044_i: L-Homoserine:NAD+ oxidoreductase | H(+) + NADH(2-) + L-aspartate 4-semialdehyde <=> L-homoserine zwitterion + NAD(+) | intracellular | 1.1.1.3 | ETAE_0565 or ETAE_3429 | -
MNXR3047_i: ATP:L-homoserine O-phosphotransferase | H(+) + O-phosphonato-L-homoserine(2-) + ADP <=> ATP + L-homoserine zwitterion | intracellular | 2.7.1.39 | ETAE_0566 | -
MNXR3045_i: L-homoserine:NADP+ oxidoreductase | H(+) + L-aspartate 4-semialdehyde + NADPH <=> L-homoserine zwitterion + NADP(+) | intracellular | 1.1.1.3 | ETAE_0565 or ETAE_3429 | -
MNXR2572_i: dihydrolipoylprotein:NAD+ oxidoreductase | H(+) + NADH(2-) + lipoylprotein <=> dihydrolipoylprotein + NAD(+) | intracellular | 1.8.1.4 | ETAE_0662 or ETAE_3478 | -
MNXR55550_i: S-aminomethyldihydrolipoylprotein:(6S)-tetrahydrofolate aminomethyltransferase (ammonia-forming) | NH4(+) + dihydrolipoylprotein + (6R)-5,10-methylenetetrahydrofolate <=> (6S)-5,6,7,8-tetrahydrofolate + S(8)-aminomethyldihydrolipoylprotein | intracellular | 2.1.2.10 | ETAE_2941 or ETAE_2821 | -
MNXR55549_i: glycine:lipoylprotein oxidoreductase (decarboxylating and acceptor-aminomethylating) | CO(2) + S(8)-aminomethyldihydrolipoylprotein <=> glycine + lipoylprotein | intracellular | 1.4.4.2 | ETAE_2939 | -
MNXR2743_i: Acetyl-CoA:glycine C-acetyltransferase | H(+) + CoA + L-2-amino-3-oxobutanoate <=> acetyl-CoA(4-) + glycine | intracellular | 2.3.1.29, 2.3.1.37 | ETAE_0084 | -
MNXR861_i: ATP:L-aspartate 4-phosphotransferase | ATP + L-aspartate(1-) <=> 4-phosphonato-L-aspartic acid(2-) + ADP | intracellular | 2.7.2.4 | ETAE_0201 or ETAE_0565 or ETAE_3429 | -
MNXR32268_i: 3-Phosphoserine:2-oxoglutarate aminotransferase | 2-oxoglutarate + O-phospho-L-serine <=> 3-phospho-hydroxypyruvate + L-glutamate | intracellular | 2.6.1.52 | ETAE_2178 | -
MNXR4811_i: D-serine ammonia-lyase | NH4(+) + pyruvate <=> D-serine zwitterion | intracellular | 4.3.1.18 | ETAE_0848 | -

Genes: ETAE_0545, ETAE_2569, ETAE_3461, ETAE_3323, ETAE_2949, ETAE_1928, ETAE_2221, ETAE_0201, ETAE_0565, ETAE_3429, ETAE_2178, ETAE_0539, ETAE_2821, ETAE_2941, ETAE_0092, ETAE_0894, ETAE_0567, ETAE_0085, ETAE_0084, ETAE_3344, ETAE_1842, ETAE_2264, ETAE_0566, ETAE_2939, ETAE_0848, ETAE_1416, ETAE_0662, ETAE_3478, ETAE_0556, ETAE_1530, ETAE_1531, ETAE_0142, ETAE_0200